Lysine metabolism in an organism or community that the file does not name
Subsystem of Automatically generated model for Zebrafish-Liver-wt - Zebrafish-Liver-wt (SimonLammmm/ad-pd-retinoid), a genome-scale metabolic model of an organism or community that the file does not name. It holds 4 reactions.
The model file names no subsystems; reactions are grouped by the subsystem or pathway that their identifiers have in BiGG, VMH, KEGG or MetaCyc, so a group may be only a fragment of its pathway.

reaction | equation | compartment | EC | gene rule | PMID
N6-(L-1,3-Dicarboxypropyl)-L-lysine:NADP+ oxidoreductase (L-lysine-forming) [mitochondria] | NADPH + 2-Oxoglutarate + L-Lysine + H+ => H2O + NADP+ + L Saccharopine C11H19N2O6 | mitochondrial matrix | 1.5.1.8 | - | -
N6-(L-1,3-Dicarboxypropyl)-L-lysine:NADP+ oxidoreductase [mitochondria] | H2O + NADP+ + L Saccharopine C11H19N2O6 => NADPH + L-Glutamate + H+ + L 2 Aminoadipate 6 semialdehyde C6H11NO3 | mitochondrial matrix | 1.5.1.10, 1.5.1.9 | - | -
L-2-Aminoadipate-6-semialdehyde:NAD+ 6-oxidoreductase [mitochondria] | H2O + NAD+ + L 2 Aminoadipate 6 semialdehyde C6H11NO3 => NADH + H+ + L 2 Aminoadipate C6H10NO4 | mitochondrial matrix | 1.2.1.31 | - | -
2-oxoadipate dehydrogenase complex [mitochondria] | NAD+ + CoA + 2-Oxoadipate C6H6O5 => NADH + CO2 + H+ + Glutaryl-CoA | mitochondrial matrix | 2.3.1.61, 1.8.1.4, 1.2.4.2 | - | -